One subsystem of Ectocarpus_Saccharina_orthofinder (natJimenez/eukaryo_methods), a genome-scale metabolic model of an organism or community that the file does not name: 3 reactions and 4 genes.

- H+ + L-tyrosine → CO2 + tyramine in the cytosol. L-Tyrosine carboxy-lyase, encoded by CBN75443.1.
- H2O + tyramine + oxygen → (4-hydroxyphenyl)acetaldehyde + hydrogen peroxide + ammonium in the cytosol. tyramine oxidase, encoded by CBJ28186.1.
- H+ + (4-hydroxyphenyl)acetaldehyde + NADH → 4-tyrosol + NAD+ in the cytosol. alcohol dehydrogenase (NAD), encoded by (CBN80045.1) or (CBJ48774.1).

Genes: CBJ28186.1, CBN80045.1, CBJ48774.1, CBN75443.1

Subsystem: salidroside biosynthesis